Thiamine metabolism in Enterococcus faecium VRE 110
Subsystem of AGORA2 Enterococcus faecium VRE 110, a genome-scale metabolic model of Enterococcus faecium VRE 110, version 2.01. It holds 5 reactions and 6 genes.

- 4-Amino-5-hydroxymethyl-2-methylpyrimidine + ATP → 4-Amino-2-methyl-5-phosphomethylpyrimidine + ADP + H+ in the cytosol. hydroxymethylpyrimidine kinase (ATP) (EC 2.7.1.49), encoded by SM7_RS17825. MetaNetX MNXR2985.
- 4-Amino-2-methyl-5-phosphomethylpyrimidine + ATP → 2-Methyl-4-amino-5-hydroxymethylpyrimidine diphosphate + ADP in the cytosol. phosphomethylpyrimidine kinase (EC 2.7.4.7), encoded by 1157473.3.2161_18.peg. MetaNetX MNXR69768.
- Adenylyl-[ThiS protein] + S-sulfanylcysteine-[IscS protein] + NADPH ⇌ AMP + HS-[IscS protein] + NADP+ + Thiocarboxy-[ThiS protein] in the cytosol. tRNA uracil 4-sulfurtransferase, encoded by 1157473.3.1060_15.peg.
- ATP + L-cysteine + 1-deoxy-D-xylulose 5-phosphate + L-tyrosine → 4-Hydroxy-benzyl alcohol + 4-Methyl-5-(2-phosphoethyl)-thiazole + L-alanine + AMP + CO2 + H2O + H+ + Diphosphate in the cytosol. thiazole phosphate synthesis, encoded by unknown genes and (SM7_RS12585 or SM7_RS06585) and unknown genes. MetaNetX MNXR69971.
- ATP + Thiamin → AMP + H+ + Thiamine diphosphate in the cytosol. Thiamin Pyrophosphokinase (Ec 2.7.6.2), encoded by SM7_RS11955. KEGG R00619; MetaNetX MNXR104886.